One subsystem of Path2Models BMID000000140916, a genome-scale metabolic model of Pyrococcus kodakaraensis (strain ATCC BAA-918 / JCM 12380 / KOD1): 9 reactions and 17 genes.
The model assigns no subsystems; reactions are grouped by the KEGG pathway of their KEGG reaction, so a group may be only a fragment of its pathway. Arrows are two-way because the pipeline did not curate directions.

reaction | equation | compartment | EC | gene rule | PMID
acetyl-CoA:acetoacetyl-CoA C-acetyltransferase (thioester-hydrolysing, carboxymethyl-forming) | H(+) + CoA + (3S)-3-hydroxy-3-methylglutaryl-CoA(5-) <=> acetoacetyl-CoA(4-) + H2O + acetyl-CoA(4-) | intracellular | 2.3.3.10, 4.1.3.5 | TK_RS00890 [TK0181] | -
Acetyl-CoA:acetyl-CoA C-acetyltransferase | CoA + acetoacetyl-CoA(4-) <=> 2 acetyl-CoA(4-) | intracellular | 2.3.1.16, 2.3.1.9 | TK_RS00885 [TK0180] | -
pyruvate:ferredoxin 2-oxidoreductase (CoA-acetylating) | H(+) + CO(2) + reduced ferredoxin + acetyl-CoA(4-) <=> CoA + oxidized ferredoxin + pyruvate | intracellular | 1.2.7.-, 1.2.7.1 | porD [TK1982] or porA [TK1983] or porB [TK1984] or hypD [TK0289] or MetaCyc_GH72_2026_MONOMER or MetaCyc_GH72_2020_MONOMER or MetaCyc_GH72_2024_MONOMER or MetaCyc_GH72_2025_MONOMER | -
Acetyl-CoA:formate C-acetyltransferase | CoA + pyruvate <=> acetyl-CoA(4-) + formate | intracellular | 1.97.1.4, 2.3.1.54 | hypD [TK0289] or porD [TK1982] or porA [TK1983] or porB [TK1984] or MetaCyc_GH72_291_MONOMER | -
Butanoyl-CoA:acetate CoA-transferase | acetyl-CoA(4-) + butyrate <=> butanoyl-CoA + acetate | intracellular | 2.8.3.8 | - | -
4-aminobutyrate transaminase (pyruvate dependent) | 4-oxobutanoate + L-alanine zwitterion <=> 4-aminobutanoate + pyruvate | intracellular | 2.6.1.-, 2.6.1.96 | TK_RS05975 [TK1211] or TK_RS10530 [TK2101] | -
4-aminobutanoate:2-oxoglutarate aminotransferase | 4-oxobutanoate + L-glutamate <=> 4-aminobutanoate + 2-oxoglutarate | intracellular | 2.6.1.19 | TK_RS05975 [TK1211] or TK_RS10530 [TK2101] or MetaCyc_GH72_1227_MONOMER or MetaCyc_GH72_2143_MONOMER | -
Maleate cis-trans-isomerase | fumarate(2-) <=> maleate(2-) | intracellular | 5.2.1.1 | TK_RS01850 [TK0375] or MetaCyc_GH72_382_MONOMER | -
(3R)-3-Hydroxybutanoyl-CoA hydro-lyase | H2O + crotonoyl-CoA(4-) <=> (R)-3-hydroxybutanoyl-CoA(4-) | intracellular | 1.1.1.36, 4.2.1.55 | - | -

Genes: porD, porA, porB, hypD, MetaCyc_GH72_2026_MONOMER, MetaCyc_GH72_2020_MONOMER, MetaCyc_GH72_2024_MONOMER, MetaCyc_GH72_2025_MONOMER, TK_RS00885, TK_RS00890, TK_RS05975, TK_RS10530, MetaCyc_GH72_1227_MONOMER, MetaCyc_GH72_2143_MONOMER, MetaCyc_GH72_291_MONOMER, TK_RS01850, MetaCyc_GH72_382_MONOMER

Subsystem: Butanoate metabolism